One subsystem of AGORA2 Staphylococcus aureus M0237, a genome-scale metabolic model of Staphylococcus aureus M0237, version 2.01: 21 reactions and 21 genes.

reaction | equation | compartment | EC | gene rule | PMID
aconitase (half-reaction A, Citrate hydro-lyase) | Citrate ⇌ cis-Aconitate + H2O | cytosol | 4.2.1.3 | unknown gene and SY5_RS11145 | -
aconitase (half-reaction B, Isocitrate hydro-lyase) | cis-Aconitate + H2O ⇌ Isocitrate | cytosol | 4.2.1.3 | SY5_RS11145 and unknown gene | -
isocitrate dehydrogenase NAD irreversible | Isocitrate + NAD+ → 2-Oxoglutarate + CO2 + NADH | cytosol | - | - | -
2-oxoglutarate synthase (rev) | CO2 + Reduced ferredoxin + Succinyl-CoA ⇌ 2-Oxoglutarate + CoA + Oxidized ferredoxin + H+ | cytosol | 1.2.7.3 | SY5_RS10840 or SY5_RS10845 | -
2-oxoglutarate dehydrogenase | 2-Oxoglutarate + H+ + Thiamine diphosphate → 3-Carboxy-1-hydroxypropyl-ThPP + CO2 | cytosol | 1.2.4.2 | 1157017.3.1473_12.peg or 1157017.3.1474_11.peg | -
3-Carboxy-1-hydroxypropyl-ThPP:lipoamide | 3-Carboxy-1-hydroxypropyl-ThPP + lipoamide ⇌ S-Succinyldihydrolipoamide + Thiamine diphosphate | cytosol | 1.2.4.2 | 1157017.3.1473_12.peg or 1157017.3.1474_11.peg | -
Isocitrate Dehydrogenase (NADP) | Isocitrate + NADP+ → 2-Oxoglutarate + CO2 + NADPH | cytosol | 1.1.1.42 | 1157017.3.1752_7.peg | -
Oxaloacetate synthase, reversible | Citrate + CoA + H+ ⇌ Acetyl-CoA + H2O + Oxaloacetate | cytosol | 2.3.3.1, 2.3.3.3, 4.1.3.7 | 1157017.3.1753.peg | -
Malate Dehydrogenase | L-malate + NAD+ ⇌ H+ + NADH + Oxaloacetate | cytosol | 1.1.1.299, 1.1.1.37 | 1157017.3.192_38.peg | -
phosphoenolpyruvate carboxykinase | ATP + Oxaloacetate → ADP + CO2 + Phosphoenolpyruvate | cytosol | 4.1.1.49 | 1157017.3.1843_20.peg | -
succinate dehyrdogenase | FADH2 + Ubiquinone-8 ⇌ FAD + Ubiquinol-8 | cytosol | 1.3.99.1 | (SY5_RS10125 and SY5_RS10130) or SY5_RS10120 | -
fumarate reductase | Fumarate + Ubiquinol-8 → Ubiquinone-8 + Succinate | cytosol | 1.3.99.1 | - | -
succinate dehydrogenase | FAD + Succinate ⇌ FADH2 + Fumarate | cytosol | 1.3.5.2 | SY5_RS10125 and SY5_RS10130 and SY5_RS10120 | -
Fumarase | Fumarate + H2O ⇌ L-malate | cytosol | 4.2.1.2 | 1157017.3.1905_36.peg | -
(S)-Malate:FAD oxidoreductase, irreversible | FAD + L-malate → FADH2 + Oxaloacetate | cytosol | - | SY5_RS17145 or SY5_RS15965 | -
Malate dehydrogenase (ubiquinone 8 as acceptor) | L-malate + Ubiquinone-8 → Oxaloacetate + Ubiquinol-8 | cytosol | 1.1.5.4 | 1157017.3.2354_40.peg | -
Malate dehydrogenase (menaquinone 8 as acceptor) | L-malate + Menaquinone 8 → Menaquinol 8 + Oxaloacetate | cytosol | 1.1.5.4 | 1157017.3.2354_40.peg | -
succinate dehydrogenase (irreversible) | Ubiquinone-8 + Succinate → Fumarate + Ubiquinol-8 | cytosol | 1.3.5.2 | 1157017.3.1204_32.peg or 1157017.3.1205_27.peg or 1157017.3.1206_28.peg | -
succinate dehydrogenase (irreversible) (menaquinone8) | Menaquinone 8 + Succinate → Fumarate + Menaquinol 8 | cytosol | - | 1157017.3.1204_32.peg or 1157017.3.1205_27.peg or 1157017.3.1206_28.peg | -
succinyl-CoA synthetase (ADP-forming) | ATP + CoA + Succinate ⇌ ADP + phosphate + Succinyl-CoA | cytosol | 6.2.1.5 | 1157017.3.1306_21.peg or 1157017.3.1307_20.peg | -
succinyl-CoA:enzyme N6-(dihydrolipoyl)lysine S-succinyltransferase, irreversible | dihydrolipoamide + Succinyl-CoA → S-Succinyldihydrolipoamide + CoA | cytosol | - | 1157017.3.1473_12.peg or 1157017.3.1474_11.peg | -

Subsystem: Citric acid cycle